Iron uptake and metabolism in an organism or community that the file does not name
Subsystem of SRR9220747.asm1 (Gibbons-Lab/2021_microbiome_course_data), a genome-scale metabolic model of an organism or community that the file does not name. It holds 6 reactions and 2 genes.
The model file names no subsystems; reactions are grouped by the subsystem or pathway that their identifiers have in BiGG, VMH, KEGG or MetaCyc, so a group may be only a fragment of its pathway.

reaction | equation | compartment | EC | gene rule | PMID
Iron transport from ferric dicitrate via ABC system  periplasm | ATP [cytosol] + Fe(III)dicitrate [periplasm] + H2O [cytosol] -> ADP [cytosol] + Fe(III)dicitrate [cytosol] + H+ [cytosol] + Phosphate [cytosol] | several | - | k141_4_56 | -
Ferric dicitrate chelation | 2 Citrate + Iron (Fe3+) <-> Fe(III)dicitrate | cytosol | - | none (spontaneous) | -
Ferrypioverdine  Pputida specific  Ton dependent transport | Ferrypyoverdine P putida KT2440 specific [extracellular space] + H+ [periplasm] -> Ferrypyoverdine P putida KT2440 specific [periplasm] + H+ [cytosol] | several | - | - | -
Ferrypyoverdine  dissociation reduction  Pputida specific | 2 Ferrypyoverdine P putida KT2440 specific + Reduced pyrroloquinoline-quinone <-> 2 Fe2+ + 2 H+ + Pyrroloquinoline-quinone + 2 Pyoverdine P putida specific | periplasm | - | - | -
Pyoverdine export system | ATP [cytosol] + H2O [cytosol] + Pyoverdine P putida specific [periplasm] -> ADP [cytosol] + H+ [cytosol] + Phosphate [cytosol] + Pyoverdine P putida specific [extracellular space] | several | - | k141_33_16 | -
Ferripyoverdine complex formation  P putida KT2440 specific | Iron (Fe3+) + Pyoverdine P putida specific <-> Ferrypyoverdine P putida KT2440 specific | extracellular space | - | none (spontaneous) | -

Genes: k141_4_56, k141_33_16